# Cardiolipin Biosynthesis CL(8:0/10:0/a-13:0/21:0) (SMP0667415)

Organism: Rattus norvegicus
Category: Metabolite Pathway / Metabolic
Propagated by homology from SMP0226503

## Description
Cardiolipin (CL) is an important component of the inner mitochondrial membrane where it constitutes about 20% of the total lipid composition. It is essential for the optimal function of numerous enzymes that are involved in mitochondrial energy metabolism (Wikipedia). Cardiolipin biosynthesis occurs mainly in the mitochondria, but there also exists an alternative synthesis route for CDP-diacylglycerol that takes place in the endoplasmic reticulum. This second route may supplement this pathway. All membrane-localized enzymes are coloured dark green in the image. First, dihydroxyacetone phosphate (or glycerone phosphate) from glycolysis is used by the cytosolic enzyme glycerol-3-phosphate dehydrogenase [NAD(+)] to synthesize sn-glycerol 3-phosphate. Second, the mitochondrial outer membrane enzyme glycerol-3-phosphate acyltransferase esterifies an acyl-group to the sn-1 position of sn-glycerol 3-phosphate to form 1-acyl-sn-glycerol 3-phosphate (lysophosphatidic acid or LPA). Third, the enzyme 1-acyl-sn-glycerol-3-phosphate acyltransferase converts LPA into phosphatidic acid (PA or 1,2-diacyl-sn-glycerol 3-phosphate) by esterifying an acyl-group to the sn-2 position of the glycerol backbone. PA is then transferred to the inner mitochondrial membrane to continue cardiolipin synthesis. Fourth, magnesium-dependent phosphatidate cytidylyltransferase catalyzes the conversion of PA into CDP-diacylglycerol. Fifth, CDP-diacylglycerol--glycerol-3-phosphate 3-phosphatidyltransferase synthesizes phosphatidylglycerophosphate (PGP). Sixth, phosphatidylglycerophosphatase and protein-tyrosine phosphatase dephosphorylates PGP to form phosphatidylglycerol (PG). Last, cardiolipin synthase catalyzes the synthesis of cardiolipin by transferring a phosphatidyl group from a second CDP-diacylglycerol to PG. It requires a divalent metal cation cofactor.

## References
PMID 15057822, PMID 22673903, PMID 15489334, PMID 15632090